Pathway: Xylene degradation - Agrobacterium pusense IRBG74
KEGG pathway rir00622
Organism: Agrobacterium pusense IRBG74 (Prokaryotes > Bacteria > Alphaproteobacteria > Agrobacterium)
The steps and any description are KEGG's general ones. This genome's genes are matched to them by orthology.
Only part of this genome's gene assignments is listed here.
Class: Metabolism > Xenobiotics biodegradation and metabolism

Reactions:
p-Tolualdehyde => Toluate. p-Tolualdehyde + NADP+ + H2O <=> Toluate + NADPH + H+ (R05289, EC 1.2.1.28). Catalysed by benzaldehyde dehydrogenase (NAD): nahF (BN877_p0367).
2-Methylbenzaldehyde => o-Toluate. 2-Methylbenzaldehyde + NADP+ + H2O <=> o-Toluate + NADPH + H+ (R05663, EC 1.2.1.28). Catalysed by benzaldehyde dehydrogenase (NAD): nahF.
3-Methylbenzaldehyde => m-Methylbenzoate. 3-Methylbenzaldehyde + NADP+ + H2O <=> m-Methylbenzoate + NADPH + H+ (R05664, EC 1.2.1.28). Catalysed by benzaldehyde dehydrogenase (NAD): nahF.
4-Methylcatechol => 2-Hydroxy-5-methyl-cis,cis-muconic semialdehyde. 4-Methylcatechol + Oxygen <=> 2-Hydroxy-5-methyl-cis,cis-muconic semialdehyde (R05295, EC 1.13.11.2). Catalysed by catechol 2,3-dioxygenase: conserved (BN877_I0780), BN877_I0889.
2-Hydroxy-5-methyl-cis,cis-muconate <=> 2-Oxo-5-methyl-cis-muconate (R05389, EC 5.3.2.6). Catalysed by 4-oxalocrotonate tautomerase: BN877_II1132.
2,3-Dihydroxytoluene => 2-Hydroxy-6-keto-2,4-heptadienoate. 2,3-Dihydroxytoluene + Oxygen <=> 2-Hydroxy-6-keto-2,4-heptadienoate (R04089, EC 1.13.11.2). Catalysed by catechol 2,3-dioxygenase: conserved, BN877_I0889.
